S45_minglc_871_04-11-2021 (andreas-wagner-uzh/community-assembly-2022): Exchange and demand reactions
Organism: an organism or community that the file does not name
315 reactions.

Boundary reactions, extracellular space, leaves the system: g3ps; Glucuronate; kdo2-lipid iva; D-Lactate; progly; 3'-CMP; octanoate; Succinate; Pyruvate; Acetaldehyde; malttr; hacolipa; acolipa; glyc3p; ttdca; din; udpacgal; gtp; for; chol; 3amp; glcr; no; 3gmp; gal; idon-L; fald; 3ump; tyr-L; trp-L; D-Malate; acmum; tyrp; tre; adn; cit; csn; fuc-L; arab-L; pppn; ins; udpgal; g3pi; galctn-L; dca; tma; butso3; so2; ddca; cgly; LalaDgluMdapDala; manglyc; adocbl; malthx; ala-L; gly; gthrd; fecrm; xyl-D; fe3; maltpt; no3; so3; cys-D; melib; lipa_cold; skm; feenter; asn-L; cytd; xylu-L; fe3dhbzs; feoxam; udpg; oxam; ptrc; thm; dgmp; ac; peamn; duri; cpgn; 4hba; acac; cys-L; uacgam; gmp; glyc; 3hcinnm; gam6p; his-L; eca4colipa; h2o2; etoh; gua; ade; ump; 23cump; sulfac; rib-D; acgam; 12ppd-R; nac; xmp; 12ppd-S; cbl1; 3hpppn; colipa; 4-hydroxy-5-methyl-3(2H)-furanone; gam; cpgn-un; metsox-S-L; dump; ser-D; cu; 2,5-Diaminopentanoate; tmao; thrp; halipa; fruur; gln-L; glyb; no2; 23cgmp; pro-L; acnam; hdca; n2o; lys-L; akg; hxan; frulys; ile-L; uri; mso3; pacald; lipa; lac-L; man6p; 23dappa; 26dap-M; glyald; taur; 23ccmp; enlipa; pnto-R; dimp; fe3hox; dtmp; glyc2p.
Boundary reactions, extracellular space, leaves the system: gdp; psclys; 2ddglcn; dms; nmn; ppt; mnl; Sorbitol; 5dglcn; alltn; acser; 34dhpac; hxa; tym; tartr-L; inost; g3pg; 14glucan; alaala; but; cmp; ppa; enter; ser-L; f6p; galct-D; anhgm; xtsn; etha; aacald; asp-L; ura; dAMP; fe3dcit; 4abut; metsox-R-L; rmn; 15dap; xan; dopa; glyclt; 23camp; fru; ocdcea; ocdca; galur; pser-L; dcyt; thr-L; hdcea; malt; fe3hox-un; tcynt; gal1p; hom-L; met-D; indole; r5p; g1p; dha; thym; g3pc; sucr; ttdcea; dgsn; lyx-L; acgam1p; orot; galctn-D; cyan; met-L; ppal; cynt; thymd; dad-2; isetac; Fumarate; tsul; leu-L; ethso3; h2s; LalaDgluMdap; gal-bD; ascb-L; pheme; imp; val-L; gsn; ala-B; glu-L; arg-L; dmso; all-D; amp; minohp; urea; acmana; arbtn; arbtn; g3pe; h2; dcmp; fecrm-un; Glycerate; 5'-deoxyribose; acgal; feoxam-un; galt; maltttr; lcts; agm; ala-D; glcn; mmet; spmd; glcur1p; udpglcur; g6p; acgal1p; phe-L; man; mal-L; 4hoxpacd; 3-Hydroxypropanoate; C01013; 5-Methylthio-D-ribose; C03089; L-alanine-D-glutamate; L-alanine-L-glutamate; Arbutin; C06186; Aerobactin; Biotin; C00120; N,N'-diacetylchitobiose; C01674; Core oligosaccharide lipid A diphosphate; fe3hox-un; feoxam-un; L-Galactonate; C15930; Lipoate; C00725; Methanol; C00132; metsox_S__L_e; L-Methionine Sulfoxide; Pyridoxamine; C00534; Pyridoxal; C00250; Pyridoxine; C00314; Quinate; C00296; D-tartrate; C02107.
Boundary reactions, extracellular space, both ways: mg2; o2; cu2; so4; glc-D; pi; h2o; ca2; co2; mobd; Chloride; fe2; mn2; ni2; zn2; cobalt2; k; h; nh4; Chloride; C00698.
Boundary reactions, cytosol, leaves the system: amob; oxam.